One subsystem of Listeria_monocytogenes_FSL_R2_561 (opencobra/cobratoolbox), a genome-scale metabolic model of Listeria monocytogenes: 8 reactions and 7 genes.

1. Acetyl-L,L-diaminopimelate aminotransferase
   2-Oxoglutarate + N6-Acetyl-LL-2,6-diaminoheptanedioate <-> L-glutamate(1-) + N Acetyl L 2 amino 6 oxopimelate  (cytosol)
   Genes: 393126.8.peg.1035

2. N-acetyl-L,L-diaminopimelate deacetylase irreversible
   H2O + N6-Acetyl-LL-2,6-diaminoheptanedioate -> acetate + LL-2,6-Diaminoheptanedioate  (cytosol)
   Genes: 393126.8.peg.1041

3. diaminopimelate epimerase, EC 5.1.1.7
   LL-2,6-Diaminoheptanedioate <-> meso-2,6-Diaminoheptanedioate  (cytosol)
   Genes: 393126.8.peg.2105

4. diaminopimelate decarboxylase, EC 4.1.1.20
   H+ + meso-2,6-Diaminoheptanedioate -> CO2 + L-lysinium(1+)  (cytosol)
   Genes: 393126.8.peg.2038

5. lysine decarboxylase, EC 4.1.1.18
   H+ + L-lysinium(1+) -> CO2 + 1,5-Diaminopentane  (cytosol)
   Genes: 393126.8.peg.2801

6. dihydrodipicolinate synthase
   pyruvate + L-Aspartate 4-semialdehyde -> 2 H2O + H+ + 2,3-Dihydrodipicolinate  (cytosol)
   Genes: 393126.8.peg.1513

7. dihydrodipicolinate reductase (NADPH), EC 1.3.1.26
   H+ + NADPH + 2,3-Dihydrodipicolinate -> NADP+ + 2,3,4,5-Tetrahydrodipicolinate  (cytosol)
   Genes: 393126.8.peg.1992

8. L-2-Amino-6-oxopimelate conversion to 2,3,4,5-Tetrahydrodipicolinate (spontaneous)
   L-2-Amino-6-oxopimelate -> H2O + H+ + 2,3,4,5-Tetrahydrodipicolinate  (cytosol)

Genes: 393126.8.peg.1035, 393126.8.peg.1041, 393126.8.peg.2038, 393126.8.peg.2105, 393126.8.peg.1992, 393126.8.peg.1513, 393126.8.peg.2801

Subsystem: Lysine metabolism